One subsystem of Ltho_smetana (saranicolesousa/S4WC), a genome-scale metabolic model of an organism or community that the file does not name: 3 reactions and 1 gene.
The model file names no subsystems; reactions are grouped by the subsystem or pathway that their identifiers have in BiGG, VMH, KEGG or MetaCyc, so a group may be only a fragment of its pathway.

reaction | equation | compartment | EC | gene rule | PMID
(R)-Acetoin:NAD+ oxidoreductase (1.1.1.303) | diacetyl + H+ + NADH(2-) -> (R)-acetoin + NAD(1-) | cytosol | 1.1.1.303 | XP_002552750.1 | -
(R.R)-Butane-2.3-diol:NAD+ oxidoreductase (1.1.1.4) | (R)-acetoin + H+ + NADH(2-) <-> (R,R)-butane-2,3-diol + NAD(1-) | cytosol | 1.1.1.4 | XP_002552750.1 | -
(R,R)-Butane-2,3-diol:NAD+ oxidoreductase | meso-butane-2,3-diol + NAD(1-) <-> (R)-acetoin + H+ + NADH(2-) | cytosol | 1.1.1.4 | XP_002552750.1 | -

Subsystem: Butanoate metabolism